Pathway: Butanoate metabolism - Treponema pallidum subsp. pertenue CDC2
KEGG pathway tpc00650
Organism: Treponema pallidum subsp. pertenue CDC2 (Prokaryotes > Bacteria > Spirochaetota > Treponema)
Projected from a reference pathway through KEGG orthologs, so not all of it need apply to this organism.
Class: Metabolism > Carbohydrate metabolism

## Reactions
Pyruvate => Acetyl-CoA. 2 Reduced ferredoxin + Acetyl-CoA + CO2 + 2 H+ <=> 2 Oxidized ferredoxin + Pyruvate + CoA (R01196, EC 1.2.7.1). Catalysed by pyruvate-ferredoxin/flavodoxin oxidoreductase: TPECDC2_0939.
Glutaconyl-1-CoA => Crotonoyl-CoA. Glutaconyl-1-CoA <=> Crotonoyl-CoA + CO2 (R03028, EC 1.3.8.6, 7.2.4.5). Catalysed by carboxybiotin decarboxylase: oadB (TPECDC2_0057).

## Compounds on the reference map, across all species
Pyruvate; Acetyl-CoA; L-Glutamate; 2-Oxoglutarate; Succinate; Succinyl-CoA; Fumarate; Methanol; Butanoyl-CoA; Acetoacetate; Acetone; Succinate semialdehyde; Butanoic acid; Acetoacetyl-CoA; 4-Aminobutanoate; (S)-3-Hydroxy-3-methylglutaryl-CoA; (R)-Malate; Diacetyl; (R)-Acetoin; Crotonoyl-CoA; 4-Hydroxybutanoic acid; (R)-3-Hydroxybutanoate; (S)-3-Hydroxybutanoyl-CoA; Maleic acid; Butanal; (S)-Acetoin; Propan-2-ol; Vinylacetyl-CoA; Glutaconyl-1-CoA; Butanoylphosphate; 2-Hydroxyglutarate; (R,R)-Butane-2,3-diol; (S,S)-Butane-2,3-diol; 2-Hydroxyglutaryl-CoA; (R)-3-Hydroxybutanoyl-CoA; (R)-3-((R)-3-Hydroxybutanoyloxy)butanoate; (S)-2-Acetolactate; 1-Butanol; Poly-beta-hydroxybutyrate; 3-Butynoate; 3-Butyn-1-al; 3-Butyn-1-ol; 4-Hydroxybutyryl-CoA; Methyl acetate; meso-2,3-Butanediol; Propane; Butane

## Related pathways
Glycolysis / Gluconeogenesis; Citrate cycle (TCA cycle); Alanine, aspartate and glutamate metabolism; Arginine and proline metabolism; Pyruvate metabolism; Vitamin B6 metabolism
